One subsystem of KBase model GCF_001042675.1, a genome-scale metabolic model of Parascardovia denticolens DSM 10105 = JCM 12538: 11 reactions and 4 genes.
The model file names no subsystems; reactions are grouped by the subsystem or pathway that their identifiers have in BiGG, VMH, KEGG or MetaCyc, so a group may be only a fragment of its pathway.

1. GTP 8,9-hydrolase, EC 3.5.4.16
   H2O + GTP => Formamidopyrimidine nucleoside triphosphate  (cytosol)
   Genes: PSDT_RS05695

2. formamidopyrimidine nucleoside triphosphate amidohydrolase, EC 3.5.4.16
   H2O + Formamidopyrimidine nucleoside triphosphate <=> Formate + H+ + 2,5-Diaminopyrimidine nucleoside triphosphate  (cytosol)
   Genes: PSDT_RS05695

3. 2,5-Diaminopyrimidine nucleoside triphosphate mutase, EC 3.5.4.16
   2,5-Diaminopyrimidine nucleoside triphosphate <=> 2,5-Diamino-6-(5'-triphosphoryl-3',4'-trihydroxy-2'-oxopentyl)- amino-4-oxopyrimidine  (cytosol)
   Genes: PSDT_RS05695

4. 2-Amino-4-hydroxy-6-(erythro-1,2,3-trihydroxypropyl) dihydropteridine triphosphate hydrolase, EC 3.5.4.16
   2,5-Diamino-6-(5'-triphosphoryl-3',4'-trihydroxy-2'-oxopentyl)- amino-4-oxopyrimidine => H2O + 7,8-Dihydroneopterin 3'-triphosphate  (cytosol)
   Genes: PSDT_RS05695

5. 2-Amino-4-hydroxy-6-(erythro-1,2,3-trihydroxypropyl) dihydropteridine triphosphate phosphohydrolase (alkaline optimum), EC 3.1.3.1
   3 H2O + 7,8-Dihydroneopterin 3'-triphosphate => 3 Phosphate + 3 H+ + Dihydroneopterin  (cytosol)

6. 2-amino-4-hydroxy-6-(D-erythro-1,2,3-trihydroxypropyl)-7,8-dihydropteridine glycolaldehyde-lyase, EC 4.1.2.25
   Dihydroneopterin <=> Glycolaldehyde + 6-hydroxymethyl dihydropterin  (cytosol)
   Genes: PSDT_RS05685

7. ATP:2-amino-4-hydroxy-6-hydroxymethyl-7,8-dihydropteridine 6'-pyrophosphotransferase, EC 2.7.6.3
   ATP + 6-hydroxymethyl dihydropterin <=> AMP + H+ + 2-Amino-4-hydroxy-6-hydroxymethyl-7-8-dihydropteridinediphosphate  (cytosol)
   Genes: PSDT_RS05685

8. 2-amino-4-hydroxy-6-hydroxymethyl-7,8-dihydropteridine-diphosphate:4-aminobenzoate 2-amino-4-hydroxydihydropteridine-6-methenyltransferase, EC 2.5.1.15
   ABEE + 2-Amino-4-hydroxy-6-hydroxymethyl-7-8-dihydropteridinediphosphate => PPi + H+ + Dihydropteroate  (cytosol)
   Genes: PSDT_RS05690

9. 2-amino-4-hydroxy-6-hydroxymethyl-7,8-dihydropteridine:4-aminobenzoate 2-amino-4-hydroxydihydropteridine-6-methenyltransferase, EC 2.5.1.15
   ABEE + 6-hydroxymethyl dihydropterin <=> H2O + Dihydropteroate  (cytosol)
   Genes: PSDT_RS05690

10. 7,8-dihydropteroate:L-glutamate ligase (ADP-forming), EC 6.3.2.12, 6.3.2.17
   ATP + L-Glutamate + Dihydropteroate => ADP + Phosphate + H+ + Dihydrofolate  (cytosol)
   Genes: PSDT_RS03290

11. Tetrahydrofolate:L-glutamate gamma-ligase (ADP-forming), EC 6.3.2.17
   ATP + L-Glutamate + Tetrahydrofolate => ADP + Phosphate + H+ + THF-L-glutamate  (cytosol)
   Genes: PSDT_RS03290

Genes: PSDT_RS05690, PSDT_RS05685, PSDT_RS05695, PSDT_RS03290

Subsystem: Folate biosynthesis